One subsystem of 525245.3 (emmamglass/ProbioticsAndWomensHealth), a genome-scale metabolic model of Gleimia coleocanis DSM 15436: 6 reactions and 3 genes.
The model file names no subsystems; reactions are grouped by the subsystem or pathway that their identifiers have in BiGG, VMH, KEGG or MetaCyc, so a group may be only a fragment of its pathway.
The model names genes by KEGG entries, such as rhj:HZY79_12550. These are probably homologs, not this organism's own genes.

1. NAD-dependent threonine 4-phosphate dehydrogenase, EC 1.1.1.262
   4-(Phosphonooxy)-threonine + NAD <-> 2-Amino-3-oxo-4-phosphonooxybutyrate + NADH + H+  (cytosol)
   Genes: rhj:HZY79_12550

2. rxn05116
   H+ + 2-Amino-3-oxo-4-phosphonooxybutyrate -> 3-Amino-2-oxopropyl phosphate + CO2  (cytosol)
   Genes: rhj:HZY79_12550

3. 2.7.1.35 (Plastidal), EC 2.7.1.-
   Pyridoxol + ATP <-> Pyridoxine phosphate + ADP + H+  (cytosol)
   Genes: rrz:CS378_12680

4. 2.7.1.35 (Plastidal)
   PM + ATP <-> Pyridoxamine phosphate + ADP + H+  (cytosol)
   Genes: rrz:CS378_12680

5. PYRIDOXINE-4-DEHYDROGENASE-RXN, EC 1.1.1.65
   NADP + Pyridoxol <-> NADPH + H+ + Pyridoxal  (cytosol)
   Genes: bur:Bcep18194_B1236

6. Rxnbwi-11.D, EC 2.7.1.35
   Pyridoxal + ATP <-> Pyridoxal phosphate + ADP + H+  (cytosol)
   Genes: rrz:CS378_12680

Genes: rhj:HZY79_12550, rrz:CS378_12680, bur:Bcep18194_B1236

Subsystem: Vitamin B6 metabolism